One subsystem of AGORA 1.03 Parabacteroides merdae ATCC 43184, a genome-scale metabolic model of Parabacteroides merdae ATCC 43184: 12 reactions and 9 genes.

reaction | equation | compartment | EC | gene rule | PMID
3,4-Dihydroxy-2-butanone-4-phosphate synthase | D-ribulose 5-phosphate(2-) => 3,4-dihydroxy-2-butanone 4-phosphate + Formate + proton | cytosol | 4.1.99.12 | 411477.4.peg.1762 | -
riboflavin synthase | 4-(1-D-Ribitylamino)-5-aminouracil + 3,4-dihydroxy-2-butanone 4-phosphate => 6,7-Dimethyl-8-(1-D-ribityl)lumazine + 2 Water + hydrogenphosphate | cytosol | 2.5.1.78, 2.5.1.9 | 411477.4.peg.1261 | -
riboflavin synthase | 2 6,7-Dimethyl-8-(1-D-ribityl)lumazine => 4-(1-D-Ribitylamino)-5-aminouracil + Riboflavin | cytosol | 2.5.1.9 | 411477.4.peg.3173 | -
Riboflavin Kinase | ATP + Riboflavin => ADP + FMN + proton | cytosol | 2.7.1.26 | 411477.4.peg.208 | -
FMN Adenylyltransferase | ATP + FMN + proton => Flavin adenine dinucleotide oxidized + Diphosphate | cytosol | 2.7.7.2 | 411477.4.peg.208 | -
FMN reductase | FMN + proton + Nicotinamide adenine dinucleotide phosphate - reduced => Reduced FMN + Nicotinamide adenine dinucleotide phosphate | cytosol | 1.5.1.-, 1.5.1.38, 1.5.1.39 | 411477.4.peg.1058 | -
Ferroxidase | 4 Fe2+ + 4 proton + O2 => 4 Fe3+ + 2 Water | cytosol | 1.16.3.1 | 411477.4.peg.2217 | -
GTP cyclohydrolase II | GTP + 3 Water => 2,5-Diamino-6-hydroxy-4-(5-phosphoribosylamino)-pyrimidine + Formate + 2 proton + Diphosphate | cytosol | - | 411477.4.peg.1762 | -
diaminohydroxyphosphoribosylaminopyrimidine deaminase | 2,5-Diamino-6-hydroxy-4-(5-phosphoribosylamino)-pyrimidine + Water + proton => 5-Amino-6-(5-phosphoribosylamino)uracil + Ammonium | cytosol | - | 411477.4.peg.1633 | -
5-amino-6-(5-phosphoribosylamino)uracil reductase | 5-Amino-6-(5-phosphoribosylamino)uracil + proton + Nicotinamide adenine dinucleotide phosphate - reduced => 5-Amino-6-(5-phosphoribitylamino)uracil + Nicotinamide adenine dinucleotide phosphate | cytosol | 1.1.1.193 | 411477.4.peg.1633 | -
pyrimidine phosphatase | 5-Amino-6-(5-phosphoribitylamino)uracil + Water => 4-(1-D-Ribitylamino)-5-aminouracil + hydrogenphosphate | cytosol | 3.1.3.-, 3.1.3.104 | - | -
GTP diphosphokinase | ATP + GTP => AMP + Guanosine 3-diphosphate 5-triphosphate + proton | cytosol | 2.7.6.5 | 411477.4.peg.450 or 411477.4.peg.723 | -

Subsystem: Vitamin B2 metabolism